Exchange and demand reactions in an organism or community that the file does not name
Subsystem of NP_bin_17_pep (JianfengLiu1/Biohydrogen_GEMs_iMeta), a genome-scale metabolic model of an organism or community that the file does not name. It holds 2 reactions.

Boundary reactions, extracellular space, both ways: N-Acetyl-D-glucosamine 1-phosphate; Propanoyl phosphate.